# O-Antigen nucleotide sugar biosynthesis - Cupriavidus sp. ISTL7
KEGG pathway cupr00541
Organism: Cupriavidus sp. ISTL7 (Prokaryotes > Bacteria > Betaproteobacteria > Cupriavidus)
The steps and any description are KEGG's general ones. This genome's genes are matched to them by orthology.
Only part of this genome's gene assignments is listed here.
Class: Metabolism > Glycan biosynthesis and metabolism

[dTDP-L-Rha biosynthesis, Glc-1P => dTDP-L-Rha (module M00793, complete in this genome)]
(1) D-Glucose 1-phosphate => dTDP-glucose. dTTP + D-Glucose 1-phosphate <=> Diphosphate + dTDP-glucose (R02328, EC 2.7.7.24). Catalysed by glucose-1-phosphate thymidylyltransferase: rfbA (IC580_02635).
(2) dTDP-glucose => dTDP-4-oxo-6-deoxy-D-glucose. dTDP-glucose <=> dTDP-4-oxo-6-deoxy-D-glucose + H2O (R06513, EC 4.2.1.46). Catalysed by dTDP-glucose 4,6-dehydratase: rfbB (IC580_02625).
(3) dTDP-4-oxo-6-deoxy-D-glucose <=> dTDP-4-dehydro-beta-L-rhamnose (R06514, EC 5.1.3.13). Catalysed by dTDP-4-dehydrorhamnose 3,5-epimerase: rfbC (IC580_02640).
(4) dTDP-4-dehydro-beta-L-rhamnose => dTDP-L-rhamnose. dTDP-L-rhamnose + NADP+ <=> dTDP-4-dehydro-beta-L-rhamnose + NADPH + H+ (R02777, EC 1.1.1.133). Catalysed by dTDP-4-dehydrorhamnose reductase: rfbD (IC580_02630).

[GDP-L-Fuc biosynthesis, GDP-Man => GDP-L-Fuc (module M01016, complete in this genome)]
(1) GDP-mannose => GDP-4-dehydro-6-deoxy-D-mannose. GDP-mannose <=> GDP-4-dehydro-6-deoxy-D-mannose + H2O (R00888, EC 4.2.1.47). Catalysed by GDPmannose 4,6-dehydratase: gmd (IC580_15310).
(2) GDP-4-dehydro-6-deoxy-D-mannose => GDP-L-fucose. GDP-L-fucose + NADP+ <=> GDP-4-dehydro-6-deoxy-D-mannose + NADPH + H+ (R05692, EC 1.1.1.271). Catalysed by GDP-L-fucose synthase: IC580_15285.

[CMP-KDO biosynthesis, ribulose-5P => CMP-KDO (module M00063, partly present)]
(1) D-Ribulose 5-phosphate <=> D-Arabinose 5-phosphate. Reaction R01530.
(2) D-Arabinose 5-phosphate => 3-Deoxy-D-manno-octulosonate 8-phosphate. 3-Deoxy-D-manno-octulosonate 8-phosphate + Orthophosphate <=> Phosphoenolpyruvate + D-Arabinose 5-phosphate + H2O (R03254, EC 2.5.1.55). Catalysed by 2-dehydro-3-deoxyphosphooctonate aldolase (KDO 8-P synthase): kdsA (IC580_05070).
(3) 3-Deoxy-D-manno-octulosonate 8-phosphate => 3-Deoxy-D-manno-octulosonate. Reaction R03350.
(4) 3-Deoxy-D-manno-octulosonate => CMP-3-deoxy-D-manno-octulosonate. CTP + 3-Deoxy-D-manno-octulosonate <=> Diphosphate + CMP-3-deoxy-D-manno-octulosonate (R03351, EC 2.7.7.38). Catalysed by 3-deoxy-manno-octulosonate cytidylyltransferase (CMP-KDO synthetase): kdsB (IC580_10860).

[Further reactions]
  D-glycero-beta-D-manno-Heptose 7-phosphate => D-glycero-beta-D-manno-Heptose 1,7-bisphosphate. ATP + D-glycero-beta-D-manno-Heptose 7-phosphate <=> ADP + D-glycero-beta-D-manno-Heptose 1,7-bisphosphate (R05646, EC 2.7.1.167). Catalysed by D-glycero-beta-D-manno-heptose-7-phosphate kinase: rfaE1 (IC580_03645).
  D-glycero-beta-D-manno-Heptose 1-phosphate => ADP-D-glycero-beta-D-manno-heptose. ATP + D-glycero-beta-D-manno-Heptose 1-phosphate <=> Diphosphate + ADP-D-glycero-beta-D-manno-heptose (R05644, EC 2.7.7.70). Catalysed by D-glycero-beta-D-manno-heptose 1-phosphate adenylyltransferase: rfaE2 (IC580_00270).
  UDP-N-acetyl-alpha-D-glucosamine <=> UDP-N-acetyl-D-mannosamine (R00420, EC 5.1.3.14). Catalysed by UDP-N-acetylglucosamine 2-epimerase (non-hydrolysing): wecB (IC580_02670).
  D-Mannose 1-phosphate <=> GDP-mannose. GTP + D-Mannose 1-phosphate <=> Diphosphate + GDP-mannose (R00885, EC 2.7.7.13). Catalysed by mannose-1-phosphate guanylyltransferase / mannose-6-phosphate isomerase: IC580_02645, IC580_15315.
  D-Glucose 1-phosphate <=> UDP-glucose. UTP + D-Glucose 1-phosphate <=> Diphosphate + UDP-glucose (R00289, EC 2.7.7.9). Catalysed by UTP--glucose-1-phosphate uridylyltransferase: galU (IC580_10365).
  N-Acetyl-alpha-D-glucosamine 1-phosphate => UDP-N-acetyl-alpha-D-glucosamine. UTP + N-Acetyl-alpha-D-glucosamine 1-phosphate <=> Diphosphate + UDP-N-acetyl-alpha-D-glucosamine (R00416, EC 2.7.7.23). Catalysed by bifunctional UDP-N-acetylglucosamine pyrophosphorylase / glucosamine-1-phosphate N-acetyltransferase: glmU (IC580_00955).

[Modules complete in this genome]
  dTDP-L-Rha biosynthesis, Glc-1P => dTDP-L-Rha (M00793)
  GDP-L-Fuc biosynthesis, GDP-Man => GDP-L-Fuc (M01016)
